# Viral life cycle - HIV-1 - Streptomyces sp. CCM_MD2014
KEGG pathway strd03250
Organism: Streptomyces sp. CCM_MD2014 (Prokaryotes > Bacteria > Actinomycetota > Streptomyces)
The steps and any description are KEGG's general ones. This genome's genes are matched to them by orthology.
Class: Genetic Information Processing > Information processing in viruses

Genes
  NI25_19095: cyclophilin [K03767; EC 5.2.1.8]
